One subsystem of 2702.338 (emmamglass/bacterialvaginosis_interactions), a genome-scale metabolic model of Gardnerella vaginalis: 16 reactions and 14 genes.
The model file names no subsystems; reactions are grouped by the subsystem or pathway that their identifiers have in BiGG, VMH, KEGG or MetaCyc, so a group may be only a fragment of its pathway.
The model names genes by KEGG entries, such as bbay:A4V04_08065. These are probably homologs, not this organism's own genes.

1. L-Arogenate hydro-lyase (decarboxylating), EC 4.2.1.51, 4.2.1.91
   Pretyrosine + H+ → CO2 + L-Phenylalanine + H2O  (cytosol)
   Genes: bbay:A4V04_08065 or gva:HMPREF0424_0482 or vfi:VF_1270

2. ATP:shikimate 3-phosphotransferase, EC 2.7.1.71
   Shikimate + ATP ⇌ 3-phosphoshikimate + ADP + H+  (cytosol)
   Genes: gva:HMPREF0424_0380

3. 3-Phosphoshikimate 1-Carboxyvinyltransferase, EC 2.5.1.19
   Phosphoenolpyruvate + 3-phosphoshikimate → 5-O--1-Carboxyvinyl-3-phosphoshikimate + Phosphate  (cytosol)
   Genes: gva:HMPREF0424_0622

4. Chorismate Synthase, EC 4.2.3.5
   5-O--1-Carboxyvinyl-3-phosphoshikimate → Phosphate + Chorismate  (cytosol)
   Genes: gva:HMPREF0424_0379

5. Chorismate Mutase, EC 5.4.99.5
   Chorismate → Prephenate  (cytosol)
   Genes: gva:HMPREF0424_0482 or gva:HMPREF0424_0113

6. Prephenate Dehydratase, EC 4.2.1.51, 4.2.1.91
   Prephenate + H+ → H2O + CO2 + Phenylpyruvate  (cytosol)
   Genes: bbay:A4V04_08065 or gva:HMPREF0424_0482 or vfi:VF_1270

7. Prephenate Dehydrogenase, EC 1.3.1.12
   NAD + Prephenate → NADH + CO2 + p-hydroxyphenylpyruvate  (cytosol)
   Genes: gva:HMPREF0424_0483

8. Shikimate 5-Dehydrogenase, EC 1.1.1.25, 1.1.1.282
   NADP + Shikimate ⇌ 3-Dehydroshikimate + NADPH + H+  (cytosol)
   Genes: ptp:RCA23_c30470 or gva:HMPREF0424_0911

9. 3-DEHYDROQUINATE-DEHYDRATASE-RXN, EC 4.2.1.10
   5-Dehydroquinate ⇌ H2O + 3-Dehydroshikimate  (cytosol)
   Genes: gva:HMPREF0424_0381

10. ANPRT, EC 2.4.2.18
   Anthranilate + PRPP → N-5-phosphoribosyl-anthranilate + PPi + H+  (cytosol)
   Genes: daa:AKL17_1428

11. N-(5-Phospho-beta-D-ribosyl)anthranilate ketol-isomerase, EC 5.3.1.24
   N-5-phosphoribosyl-anthranilate ⇌ 1-(2-carboxyphenylamino)-1-deoxyribulose 5-phosphate  (cytosol)

12. 1-(2-Carboxyphenylamino)-1-Deoxy-D-Ribulose-5-Phosphate Carboxy-Lyase(Cyclizing), EC 4.1.1.48
   1-(2-carboxyphenylamino)-1-deoxyribulose 5-phosphate + H+ → H2O + CO2 + Indoleglycerol phosphate  (cytosol)

13. (1S,2R)-1-C-(Indol-3-Yl)Glycerol 3-Phosphate D-Glyceraldehyde-3-Phosphate-Lyase, EC 4.1.2.8, 4.2.1.20
   Indoleglycerol phosphate ⇌ indol + Glyceraldehyde3-phosphate  (cytosol)
   Genes: gva:HMPREF0424_1349

14. L-Serine hydro-lyase (adding indoleglycerol-phosphate), EC 4.2.1.122, 4.2.1.20
   L-Serine + indol → L-Tryptophan + H2O  (cytosol)
   Genes: gva:HMPREF0424_1349

15. Dahpsyn-Rxn.N, EC 2.5.1.54, 4.1.2.15
   H2O + Phosphoenolpyruvate + D-Erythrose4-phosphate → Phosphate + DAHP  (cytosol)
   Genes: gva:HMPREF0424_0218

16. 3-Dehydroquinate-Synthase-Rxn.D, EC 4.2.3.4
   DAHP → 5-Dehydroquinate + Phosphate  (cytosol)
   Genes: gva:HMPREF0424_0380

Genes: bbay:A4V04_08065, gva:HMPREF0424_0482, vfi:VF_1270, gva:HMPREF0424_0380, gva:HMPREF0424_0113, gva:HMPREF0424_1349, gva:HMPREF0424_0622, gva:HMPREF0424_0483, ptp:RCA23_c30470, gva:HMPREF0424_0911, gva:HMPREF0424_0381, daa:AKL17_1428, gva:HMPREF0424_0218, gva:HMPREF0424_0379

Subsystem: Phenylalanine, tyrosine and tryptophan biosynthesis